# Riboflavin metabolism - Pseudomonas oryzihabitans USDA-ARS-USMARC-56511
KEGG pathway por00740
Organism: Pseudomonas oryzihabitans USDA-ARS-USMARC-56511 (Prokaryotes > Bacteria > other Gammaproteobacteria > Pseudomonas)
Genes are placed on KEGG's reference pathway by orthology. The organism may not use every step.
Class: Metabolism > Metabolism of cofactors and vitamins

## Riboflavin biosynthesis, plants and bacteria, GTP => riboflavin/FMN/FAD (module M00125, complete in this genome)
1) GTP => 2,5-Diamino-6-(5-phospho-D-ribosylamino)pyrimidin-4(3H)-one. GTP + 4 H2O <=> Formate + 2,5-Diamino-6-(5-phospho-D-ribosylamino)pyrimidin-4(3H)-one + 2 Orthophosphate (R00425, EC 3.5.4.25). Catalysed by GTP cyclohydrolase II: APT59_19825; 3,4-dihydroxy 2-butanone 4-phosphate synthase / GTP cyclohydrolase II: APT59_11945, APT59_19855.
2) 2,5-Diamino-6-(5-phospho-D-ribosylamino)pyrimidin-4(3H)-one => 5-Amino-6-(5'-phosphoribosylamino)uracil. 2,5-Diamino-6-(5-phospho-D-ribosylamino)pyrimidin-4(3H)-one + H2O <=> 5-Amino-6-(5'-phosphoribosylamino)uracil + Ammonia (R03459, EC 3.5.4.26). Catalysed by diaminohydroxyphosphoribosylaminopyrimidine deaminase / 5-amino-6-(5-phosphoribosylamino)uracil reductase: APT59_19865.
3) 5-Amino-6-(5'-phosphoribosylamino)uracil => 5-Amino-6-(5'-phospho-D-ribitylamino)uracil. 5-Amino-6-(5'-phospho-D-ribitylamino)uracil + NADP+ <=> 5-Amino-6-(5'-phosphoribosylamino)uracil + NADPH + H+ (R03458, EC 1.1.1.193). Catalysed by diaminohydroxyphosphoribosylaminopyrimidine deaminase / 5-amino-6-(5-phosphoribosylamino)uracil reductase: APT59_19865.
4) 5-Amino-6-(5'-phospho-D-ribitylamino)uracil => 5-Amino-6-(1-D-ribitylamino)uracil. 5-Amino-6-(5'-phospho-D-ribitylamino)uracil + H2O <=> 5-Amino-6-(1-D-ribitylamino)uracil + Orthophosphate (R07280, EC 3.1.3.104). Catalysed by FMN hydrolase / 5-amino-6-(5-phospho-D-ribitylamino)uracil phosphatase: APT59_20825.
5) New starting compound: D-Ribulose 5-phosphate => L-3,4-Dihydroxybutan-2-one 4-phosphate. D-Ribulose 5-phosphate <=> L-3,4-Dihydroxybutan-2-one 4-phosphate + Formate (R07281, EC 4.1.99.12). Catalysed by 3,4-dihydroxy 2-butanone 4-phosphate synthase / GTP cyclohydrolase II: APT59_11945, APT59_19855.
6) 5-Amino-6-(1-D-ribitylamino)uracil + L-3,4-Dihydroxybutan-2-one 4-phosphate => 6,7-Dimethyl-8-(D-ribityl)lumazine. 5-Amino-6-(1-D-ribitylamino)uracil + L-3,4-Dihydroxybutan-2-one 4-phosphate <=> 6,7-Dimethyl-8-(D-ribityl)lumazine + 2 H2O + Orthophosphate (R04457, EC 2.5.1.78). Catalysed by 6,7-dimethyl-8-ribityllumazine synthase: ribH (APT59_19850).
7) 6,7-Dimethyl-8-(D-ribityl)lumazine => Riboflavin. 2 6,7-Dimethyl-8-(D-ribityl)lumazine <=> Riboflavin + 5-Amino-6-(1-D-ribitylamino)uracil (R00066, EC 2.5.1.9). Catalysed by riboflavin synthase: APT59_19860.
8) Riboflavin => FMN. ATP + Riboflavin <=> ADP + FMN (R00549, EC 2.7.1.26). Catalysed by riboflavin kinase / FMN adenylyltransferase: APT59_17955.
9) FMN => FAD. ATP + FMN <=> Diphosphate + FAD (R00161, EC 2.7.7.2). Catalysed by riboflavin kinase / FMN adenylyltransferase: APT59_17955.

## Further reactions
- FMN => Riboflavin. FMN + H2O <=> Riboflavin + Orthophosphate (R00548, EC 3.1.3.102). Catalysed by FMN hydrolase / 5-amino-6-(5-phospho-D-ribitylamino)uracil phosphatase: APT59_20825.
- Reduced FMN => Dimethylbenzimidazole. Reduced FMN + Oxygen <=> Dimethylbenzimidazole + D-Erythrose 4-phosphate + H2O (R09083, EC 1.13.11.79). Catalysed by 5,6-dimethylbenzimidazole synthase: APT59_07125.
- Dimethylallyl phosphate + Reduced FMN => Prenylated FMNH2. Dimethylallyl phosphate + Reduced FMN <=> Prenylated FMNH2 + Orthophosphate (R11225, EC 2.5.1.129). Catalysed by flavin prenyltransferase: APT59_19750.
- FMN => Reduced FMN. Reduced FMN + NADP+ <=> FMN + NADPH + H+ (R05706, EC 1.5.1.38). Catalysed by FMN reductase: APT59_16855.
- Dimethylallyl diphosphate => Dimethylallyl phosphate. Dimethylallyl diphosphate + H2O <=> Dimethylallyl phosphate + Orthophosphate (R12896, EC 3.6.1.-). Catalysed by ADP-ribose diphosphatase: nudF (APT59_17460).

## Modules complete in this genome
- Riboflavin biosynthesis, plants and bacteria, GTP => riboflavin/FMN/FAD (M00125)
